Lipopolysaccharide Biosynthesis / Recycling in Escherichia coli str. K-12 substr. MG1655
Subsystem of eco_Lim_v1 (matthewmoore1/Limonene-Project), a genome-scale metabolic model of Escherichia coli str. K-12 substr. MG1655. It holds 71 reactions and 56 genes.
The model file names no subsystems; reactions are grouped by the subsystem or pathway that their identifiers have in BiGG, VMH, KEGG or MetaCyc, so a group may be only a fragment of its pathway.

reaction | equation | compartment | EC | gene rule | PMID
ECAtpp: enterobacterial common antigen transferase (flippase, cytoplasm to periplasm) | Undecaprenyl-diphospho N-acetylglucosamine-N-acetylmannosaminuronate-N-acetamido-4,6-dideoxy-D-galactose [cytoplasm] -> Undecaprenyl-diphospho N-acetylglucosamine-N-acetylmannosaminuronate-N-acetamido-4,6-dideoxy-D-galactose [periplasm] | several | - | wzxE | -
ECAP1pp: enterobacterial common antigen polymerase (periplasm) | 2 Undecaprenyl-diphospho N-acetylglucosamine-N-acetylmannosaminuronate-N-acetamido-4,6-dideoxy-D-galactose -> (enterobacterial common antigen)x2 undecaprenyl-diphosphate + H+ + Undecaprenyl diphosphate | periplasm | - | wzyE and wzzE | -
ECAP2pp: enterobacterial common antigen polymerase (periplasm) | (enterobacterial common antigen)x2 undecaprenyl-diphosphate + Undecaprenyl-diphospho N-acetylglucosamine-N-acetylmannosaminuronate-N-acetamido-4,6-dideoxy-D-galactose -> (enterobacterial common antigen)x3 undecaprenyl-diphosphate + H+ + Undecaprenyl diphosphate | periplasm | - | wzyE and wzzE | -
ECAP3pp: enterobacterial common antigen polymerase (periplasm) | (enterobacterial common antigen)x3 undecaprenyl-diphosphate + Undecaprenyl-diphospho N-acetylglucosamine-N-acetylmannosaminuronate-N-acetamido-4,6-dideoxy-D-galactose -> (enterobacterial common antigen)x4 undecaprenyl-diphosphate + H+ + Undecaprenyl diphosphate | periplasm | - | wzyE and wzzE | -
ECA4OALpp: enterobacterial common antigen (x4) O-antigen ligase (periplasm) | core oligosaccharide lipid A + (enterobacterial common antigen)x4 undecaprenyl-diphosphate -> (enterobacterial common antigen)x4 core oligosaccharide lipid A + H+ + Undecaprenyl diphosphate | periplasm | - | waaL | -
ECA4COLIPAabctex: enterobacterial common antigen (x4) core oligosaccharide lipid A transport via ABC system (periplasm to extracellular) | ATP [cytoplasm] + (enterobacterial common antigen)x4 core oligosaccharide lipid A [periplasm] + H2O [cytoplasm] -> ADP [cytoplasm] + (enterobacterial common antigen)x4 core oligosaccharide lipid A [extracellular] + H+ [cytoplasm] + Phosphate [cytoplasm] | several | - | lptA and lptB and lptC and lptF and lptG | -
COLIPAKpp: Lipid A core kinase (periplasm) | core oligosaccharide lipid A + Undecaprenyl diphosphate -> core oligosaccharide lipid A diphosphate + Undecaprenyl phosphate | periplasm | - | lpxT | -
COLIPAPabctex: core oligosaccharide lipid A diphosphate transport via ABC system (periplasm to extracellular) | ATP [cytoplasm] + core oligosaccharide lipid A diphosphate [periplasm] + H2O [cytoplasm] -> ADP [cytoplasm] + core oligosaccharide lipid A diphosphate [extracellular] + H+ [cytoplasm] + Phosphate [cytoplasm] | several | - | lptA and lptB and lptC and lptF and lptG | -
UDCPPtppi: undecaprenyl phosphate transport (cytoplasm to periplasm) | Undecaprenyl phosphate [periplasm] -> Undecaprenyl phosphate [cytoplasm] | several | - | - | -
UPLA4FNT: undecaprenyl phosphate-L-Ara4FN transferase | Undecaprenyl phosphate + uridine 5''-diphospho-{beta}-4-deoxy-4-formamido-L-arabinose -> undecaprenyl phosphate-4-amino-4-formyl-L-arabinose + UDP | cytoplasm | - | arnC | -
UPLA4FNF: undecaprenyl phosphate-L-Ara4FN formylase | H2O + undecaprenyl phosphate-4-amino-4-formyl-L-arabinose -> Formate + undecaprenyl phosphate-4-amino-4-deoxy-L-arabinose | cytoplasm | - | arnD | -
ULA4Ntppi: transport (cytoplasm to periplasm) | undecaprenyl phosphate-4-amino-4-deoxy-L-arabinose [cytoplasm] -> undecaprenyl phosphate-4-amino-4-deoxy-L-arabinose [periplasm] | several | - | arnE and arnF | -
LA4NTpp: 4-amino-4-deoxy-L-arabinotransferase (LPS lipid A modification, periplasmic face of membrane)) | core oligosaccharide lipid A + undecaprenyl phosphate-4-amino-4-deoxy-L-arabinose -> 4-Amino-4-deoxy-L-arabinose modified core oligosaccharide lipid A + Undecaprenyl phosphate | periplasm | - | arnT | -
ACOLIPAabctex: arabinose modified core oligosaccharide lipid A transport via ABC system (periplasm to extracellular) | 4-Amino-4-deoxy-L-arabinose modified core oligosaccharide lipid A [periplasm] + ATP [cytoplasm] + H2O [cytoplasm] -> 4-Amino-4-deoxy-L-arabinose modified core oligosaccharide lipid A [extracellular] + ADP [cytoplasm] + H+ [cytoplasm] + Phosphate [cytoplasm] | several | - | lptA and lptB and lptC and lptF and lptG | -
K2L4Aabctex: KDO(2)-lipid IV A transport via ABC system (periplasm to extracellular) | ATP [cytoplasm] + H2O [cytoplasm] + KDO(2)-lipid IV(A) [periplasm] -> ADP [cytoplasm] + H+ [cytoplasm] + KDO(2)-lipid IV(A) [extracellular] + Phosphate [cytoplasm] | several | - | lptA and lptB and lptC and lptF and lptG | -
KDOPS: 3-deoxy -D-manno-octulosonic -acid 8-phosphate synthase | D-Arabinose 5-phosphate + H2O + Phosphoenolpyruvate -> 3-Deoxy-D-manno-octulosonate 8-phosphate + Phosphate | cytoplasm | 2.5.1.55 | kdsA | -
KDOPP: 3-deoxy-manno-octulosonate-8-phosphatase | H2O + 3-Deoxy-D-manno-octulosonate 8-phosphate -> 3-Deoxy-D-manno-2-octulosonate + Phosphate | cytoplasm | 3.1.3.45 | kdsC | -
KDOCT2: 3-deoxy-manno-octulosonate cytidylyltransferase | CTP + 3-Deoxy-D-manno-2-octulosonate -> CMP-3-deoxy-D-manno-octulosonate + Diphosphate | cytoplasm | 2.7.7.38 | kdsB | -
MOAT: 3-deoxy-D-manno-octulosonic acid transferase | CMP-3-deoxy-D-manno-octulosonate + 2,3,2'3'-Tetrakis(beta-hydroxymyristoyl)-D-glucosaminyl-1,6-beta-D-glucosamine 1,4'-bisphosphate -> CMP + H+ + KDO-lipid IV(A) | cytoplasm | 2.4.99.12 | waaA | -
MOAT2: 3-deoxy-D-manno-octulosonic acid transferase | CMP-3-deoxy-D-manno-octulosonate + KDO-lipid IV(A) -> CMP + H+ + KDO(2)-lipid IV(A) | cytoplasm | 2.4.99.13 | waaA | -
EDTXS1: Endotoxin Synthesis (lauroyl transferase) | Dodecanoyl-ACP (n-C12:0ACP) + KDO(2)-lipid IV(A) -> acyl carrier protein + KDO(2)-lipid IV(A) with laurate | cytoplasm | 2.3.1.241 | lpxL | -
UAGAAT: UDP-N-acetylglucosamine acyltransferase | (R)-3-Hydroxytetradecanoyl-[acyl-carrier protein] + UDP-N-acetyl-D-glucosamine <-> acyl carrier protein + UDP-3-O-(3-hydroxytetradecanoyl)-N-acetylglucosamine | cytoplasm | 2.3.1.129 | acpP and lpxA | -
UHGADA: UDP-3-O-acetylglucosamine deacetylase | H2O + UDP-3-O-(3-hydroxytetradecanoyl)-N-acetylglucosamine -> Acetate + UDP-3-O-(3-hydroxytetradecanoyl)-D-glucosamine | cytoplasm | 3.5.1.108 | lpxC | -
U23GAAT: UDP-3-O-(3-hydroxymyristoyl)glucosamine acyltransferase | (R)-3-Hydroxytetradecanoyl-[acyl-carrier protein] + UDP-3-O-(3-hydroxytetradecanoyl)-D-glucosamine -> acyl carrier protein + H+ + UDP-2,3-bis(3-hydroxytetradecanoyl)glucosamine | cytoplasm | 2.3.1.191 | lpxD | -
LPADSS: Lipid A disaccaride synthase | 2,3-Bis(3-hydroxytetradecanoyl)-beta-D-glucosaminyl 1-phosphate + UDP-2,3-bis(3-hydroxytetradecanoyl)glucosamine -> H+ + Lipid A Disaccharide + UDP | cytoplasm | 2.4.1.182 | lpxB | -
TDSK: Tetraacyldisaccharide 4'kinase | ATP + Lipid A Disaccharide -> ADP + H+ + 2,3,2'3'-Tetrakis(beta-hydroxymyristoyl)-D-glucosaminyl-1,6-beta-D-glucosamine 1,4'-bisphosphate | cytoplasm | 2.7.1.130 | lpxK | -
USHD: UDP-sugar hydrolase | H2O + UDP-2,3-bis(3-hydroxytetradecanoyl)glucosamine -> 2 H+ + 2,3-Bis(3-hydroxytetradecanoyl)-beta-D-glucosaminyl 1-phosphate + UMP | cytoplasm | 3.6.1.54 | lpxH | -
EDTXS2: Endotoxin Synthesis (myristoyl transferase) | KDO(2)-lipid IV(A) with laurate + Myristoyl-ACP (n-C14:0ACP) -> acyl carrier protein + KDO(2)-lipid (A) | cytoplasm | 2.3.1.243 | lpxM | -
HEPT1: heptosyltransferase I (LPS core synthesis) | ADP-L-glycero-D-manno-heptose + KDO(2)-lipid (A) -> ADP + H+ + heptosyl-kdo2-lipidA | cytoplasm | 2.4 | waaC | -
HEPT2: heptosyltransferase II (LPS core synthesis) | ADP-L-glycero-D-manno-heptose + heptosyl-kdo2-lipidA -> ADP + H+ + heptosyl-heptosyl-kdo2-lipidA | cytoplasm | 2 | waaF | -
HEPK1: LPS heptose kinase I (LPS core synthesis) | ATP + heptosyl-heptosyl-kdo2-lipidA -> ADP + H+ + phospho-heptosyl-heptosyl-kdo2-lipidA | cytoplasm | - | waaP | -
HEPT3: heptosyltransferase III (LPS core synthesis) | ADP-L-glycero-D-manno-heptose + phospho-heptosyl-heptosyl-kdo2-lipidA -> ADP + H+ + heptosyl-phospho-heptosyl-heptosyl-kdo2-lipidA | cytoplasm | - | waaQ | -
HEPK2: LPS heptose kinase II (LPS core synthesis) | ATP + heptosyl-phospho-heptosyl-heptosyl-kdo2-lipidA -> ADP + H+ + phospho-heptosyl-phospho-heptosyl-heptosyl-kdo2-lipidA | cytoplasm | - | waaY | -
MOAT3C: 3-deoxy-D-manno-octulosonic acid transferase III (LPS core biosynthesis) | CMP-3-deoxy-D-manno-octulosonate + phospho-heptosyl-phospho-heptosyl-heptosyl-kdo2-lipidA -> CMP + H+ + kdo-phospho-heptosyl-phospho-heptosyl-heptosyl-kdo2-lipidA | cytoplasm | - | waaZ | -
RHAT1: rhamnosyltransferase I (LPS core biosynthesis) | dTDP-L-rhamnose + kdo-phospho-heptosyl-phospho-heptosyl-heptosyl-kdo2-lipidA -> dTDP + H+ + inner core oligosaccharide lipid A (E coli) | cytoplasm | - | waaS | -
GLCTR1: glucosyltransferase I (LPS core synthesis) | inner core oligosaccharide lipid A (E coli) + UDPglucose -> glucosyl-inner core oligosaccharide lipid A + H+ + UDP | cytoplasm | - | waaG | -
GALT1: galactosyltransferase I (LPS core synthesis) | glucosyl-inner core oligosaccharide lipid A + UDPglucose -> galactosyl-glucosyl-inner core oligosaccharide lipid A + H+ + UDP | cytoplasm | - | waaB | -
GLCTR2: glucosyltransferase II (LPS core synthesis) | galactosyl-glucosyl-inner core oligosaccharide lipid A + UDPglucose -> glucosyl-galactosyl-glucosyl-inner core oligosaccharide lipid A + H+ + UDP | cytoplasm | - | waaO | -
GLCTR3: glucosyltransferase III (LPS core synthesis) | glucosyl-galactosyl-glucosyl-inner core oligosaccharide lipid A + UDPglucose -> glucosyl-glucosyl-galactosyl-glucosyl-inner core oligosaccharide lipid A + H+ + UDP | cytoplasm | - | waaJ | -
HEPT4: heptosyltransferase IV (LPS core synthesis) | ADP-L-glycero-D-manno-heptose + glucosyl-glucosyl-galactosyl-glucosyl-inner core oligosaccharide lipid A -> ADP + core oligosaccharide lipid A + H+ | cytoplasm | 2.4.1.56 | waaU | -
COLIPAabcpp: core oligosaccharide lipid A transport via ABC system (periplasm) | ATP [cytoplasm] + core oligosaccharide lipid A [cytoplasm] + H2O [cytoplasm] -> ADP [cytoplasm] + core oligosaccharide lipid A [periplasm] + H+ [cytoplasm] + Phosphate [cytoplasm] | several | - | msbA | -
COLIPAabctex: core oligosaccharide lipid A transport via ABC system (periplasm to extracellular) | ATP [cytoplasm] + core oligosaccharide lipid A [periplasm] + H2O [cytoplasm] -> ADP [cytoplasm] + core oligosaccharide lipid A [extracellular] + H+ [cytoplasm] + Phosphate [cytoplasm] | several | - | lptA and lptB and lptC and lptF and lptG | -
LIPAHT2ex: core oligosaccharide lipid A:hexadecanoate transferase (n-C16:0) (extracellular membrane) | core oligosaccharide lipid A + H+ + Hexadecanoate (n-C16:0) -> H2O + hepta-acylated core oligosaccharide lipid A (E. coli) | extracellular | - | pagP | -
O16A4Lpp: O16 anitgen (x4) ligase (periplasm) | core oligosaccharide lipid A + (O16 antigen)x4 undecaprenyl diphosphate -> H+ + (O16 antigen)x4 core oligosaccharide lipid A + Undecaprenyl diphosphate | periplasm | - | waaL | -
O16A4COLIPAabctex: O16 antigen (x4) core oligosaccharide lipid A transport via ABC system (periplasm to extracellular) | ATP [cytoplasm] + H2O [cytoplasm] + (O16 antigen)x4 core oligosaccharide lipid A [periplasm] -> ADP [cytoplasm] + H+ [cytoplasm] + (O16 antigen)x4 core oligosaccharide lipid A [extracellular] + Phosphate [cytoplasm] | several | - | lptA and lptB and lptC and lptF and lptG | -
LIPAabcpp: lipid A transport via ABC system (periplasm) | ATP [cytoplasm] + H2O [cytoplasm] + KDO(2)-lipid (A) [cytoplasm] -> ADP [cytoplasm] + H+ [cytoplasm] + KDO(2)-lipid (A) [periplasm] + Phosphate [cytoplasm] | several | - | msbA | -
LIPAabctex: lipid A transport via ABC system (periplasm to extracellular) | ATP [cytoplasm] + H2O [cytoplasm] + KDO(2)-lipid (A) [periplasm] -> ADP [cytoplasm] + H+ [cytoplasm] + KDO(2)-lipid (A) [extracellular] + Phosphate [cytoplasm] | several | - | lptA and lptB and lptC and lptF and lptG | -
LIPAHTex: Lipid A:hexadecanoate transferase (n-C16:0) (extracellular membrane) | H+ + Hexadecanoate (n-C16:0) + KDO(2)-lipid (A) -> H2O + hepta-acylated KDO(2)-lipid (A) | extracellular | - | pagP | -
PETNT161pp: phosphoethanolamine transferase (c-C16:1) | KDO(2)-lipid (A) + phosphatidylethanolamine (dihexadec-9enoyl, n-C16:1) -> 1,2-Diacyl-sn-glycerol (dihexadec-9-enoyl, n-C16:1) + phosphoethanolamine KDO(2)-lipid (A) | periplasm | - | eptB | -
ENLIPAabctex: phosphoethanolamine lipid A transport via ABC system (periplasm to extracellular) | ATP [cytoplasm] + phosphoethanolamine KDO(2)-lipid (A) [periplasm] + H2O [cytoplasm] -> ADP [cytoplasm] + phosphoethanolamine KDO(2)-lipid (A) [extracellular] + H+ [cytoplasm] + Phosphate [cytoplasm] | several | - | lptA and lptB and lptC and lptF and lptG | -
PETNT181pp: phosphoethanolamine transferase (c-C16:1) | KDO(2)-lipid (A) + phosphatidylethanolamine (dioctadec-11-enoyl, n-C18:1) -> 1,2-Diacyl-sn-glycerol (dioctadec-11-enoyl, n-C18:1) + phosphoethanolamine KDO(2)-lipid (A) | periplasm | - | eptB | -
EDTXS3: Endotoxin Synthesis (palmitoleoyl ACP) | cis-hexadec-9-enoyl-[acyl-carrier protein] (n-C16:1) + KDO(2)-lipid IV(A) -> acyl carrier protein + KDO(2)-lipid IV(A) with palmitoleoyl | cytoplasm | - | lpxP | -
EDTXS4: Endotoxin Synthesis (myristoyl transferase) | KDO(2)-lipid IV(A) with palmitoleoyl + Myristoyl-ACP (n-C14:0ACP) -> acyl carrier protein + cold adapted KDO(2)-lipid (A) | cytoplasm | - | lpxM | -
LIPACabcpp: lipid (cold) A transport via ABC system (periplasm) | ATP [cytoplasm] + H2O [cytoplasm] + cold adapted KDO(2)-lipid (A) [cytoplasm] -> ADP [cytoplasm] + H+ [cytoplasm] + cold adapted KDO(2)-lipid (A) [periplasm] + Phosphate [cytoplasm] | several | - | msbA | -
CLIPAabctex: cold lipid A transport via ABC system (periplasm to extracellular) | ATP [cytoplasm] + H2O [cytoplasm] + cold adapted KDO(2)-lipid (A) [periplasm] -> ADP [cytoplasm] + H+ [cytoplasm] + cold adapted KDO(2)-lipid (A) [extracellular] + Phosphate [cytoplasm] | several | - | lptA and lptB and lptC and lptF and lptG | -
O16AT: rhamanosyl-N-acetylglucosamyl-undecaprenyl diphosphate O-acetyltransferase (LPS O16 antigen biosynthesis) | Acetyl-CoA + rhamanosyl-N-acetylglucosamyl-undecaprenyl diphosphate -> O-acetyl-rhamanosyl-N-acetylglucosamyl-undecaprenyl diphosphate + Coenzyme A | cytoplasm | - | wbbJ | -
O16GLCT1: glucosyltransferase I (LPS O16 antigen biosynthesis) | O-acetyl-rhamanosyl-N-acetylglucosamyl-undecaprenyl diphosphate + UDPglucose -> glucosyl-O-acetyl-rhamanosyl-N-acetylglucosamyl-undecaprenyl diphosphate + H+ + UDP | cytoplasm | - | wbbK | -
O16GALFT: galactofuranosyltransferase (LPS O16 antigen biosynthesis) | glucosyl-O-acetyl-rhamanosyl-N-acetylglucosamyl-undecaprenyl diphosphate + UDP-D-galacto-1,4-furanose -> galactofuranosyl-glucosyl-O-acetyl-rhamanosyl-N-acetylglucosamyl-undecaprenyl diphosphate + H+ + UDP | cytoplasm | - | wbbI | -
O16GLCT2: glucosyltransferase II (LPS O16 antigen biosynthesis) | galactofuranosyl-glucosyl-O-acetyl-rhamanosyl-N-acetylglucosamyl-undecaprenyl diphosphate + UDPglucose -> H+ + O16 antigen undecaprenyl diphosphate + UDP | cytoplasm | - | - | -
O16AUNDtpp: O16 antigen (flippase, cytoplasm to periplasm) | O16 antigen undecaprenyl diphosphate [cytoplasm] -> O16 antigen undecaprenyl diphosphate [periplasm] | several | - | rfbX | -
O16AP1pp: O16 antigen polymerase (periplasm) | 2 O16 antigen undecaprenyl diphosphate -> H+ + (O16 antigen)x2 undecaprenyl diphosphate + Undecaprenyl diphosphate | periplasm | - | wbbH and wzzB | -
O16AP2pp: O16 antigen polymerase (periplasm) | (O16 antigen)x2 undecaprenyl diphosphate + O16 antigen undecaprenyl diphosphate -> H+ + (O16 antigen)x3 undecaprenyl diphosphate + Undecaprenyl diphosphate | periplasm | - | wbbH and wzzB | -
O16AP3pp: O16 antigen polymerase (periplasm) | (O16 antigen)x3 undecaprenyl diphosphate + O16 antigen undecaprenyl diphosphate -> H+ + (O16 antigen)x4 undecaprenyl diphosphate + Undecaprenyl diphosphate | periplasm | - | wbbH and wzzB | -
S7PI: sedoheptulose 7-phosphate isomerase | Sedoheptulose 7-phosphate -> D-Glycero-D-manno-heptose 7-phosphate | cytoplasm | 5.3.1.28 | gmhA | -
GMHEPK: D-glycero-D-manno-heptose 7-phosphate kinase | ATP + D-Glycero-D-manno-heptose 7-phosphate -> ADP + D-Glycero-D-manno-heptose 1,7-bisphosphate + H+ | cytoplasm | - | hldE | -
GMHEPPA: D-glycero-D-manno-heptose 1,7-bisphosphate phosphatase | D-Glycero-D-manno-heptose 1,7-bisphosphate + H2O -> D-Glycero-D-manno-heptose 1-phosphate + Phosphate | cytoplasm | - | gmhB | -
GMHEPAT: D-glycero-D-manno-hepose 1-phosphate adenyltransferase | ATP + D-Glycero-D-manno-heptose 1-phosphate + H+ -> ADP-D-glycero-D-manno-heptose + Diphosphate | cytoplasm | 2.7.7.70 | hldE | -
AGMHE: ADP-D-glycero-D-manno-heptose epimerase | ADP-D-glycero-D-manno-heptose -> ADP-L-glycero-D-manno-heptose | cytoplasm | 5.1.3.20 | rfaD | -
UDPGDC: UDP-glucuronate C-4'' decarboxylase | Nicotinamide adenine dinucleotide + UDP-D-glucuronate -> CO2 + Nicotinamide adenine dinucleotide - reduced + UDP-4-keto-pyranose | cytoplasm | 1.1.1.305 | arnA | -
UDPKAAT: UDP-4''-ketopentose:UDP-4-amino-4-deoxy-L-arabinose aminotransferase | L-Glutamate + UDP-4-keto-pyranose <-> 2-Oxoglutarate + uridine 5''-diphospho-{beta}-4-deoxy-4-amino-L-arabinose | cytoplasm | 2.6.1.87 | arnB | -
ULA4NFT: UDP-L-Ara4N formyltransferase | 10-Formyltetrahydrofolate + uridine 5''-diphospho-{beta}-4-deoxy-4-amino-L-arabinose -> H+ + 5,6,7,8-Tetrahydrofolate + uridine 5''-diphospho-{beta}-4-deoxy-4-formamido-L-arabinose | cytoplasm | 2.1.2.13 | arnA | -